One subsystem of SRR9222448.asm1 (Gibbons-Lab/2021_microbiome_course_data), a genome-scale metabolic model of an organism or community that the file does not name: 12 reactions and 14 genes.
The model file names no subsystems; reactions are grouped by the subsystem or pathway that their identifiers have in BiGG, VMH, KEGG or MetaCyc, so a group may be only a fragment of its pathway.

reaction | equation | compartment | EC | gene rule | PMID
4-hydroxy-L-threonine aldolase | 4-Hydroxy-L-threonine <-> Glycolaldehyde + Glycine | cytosol | - | - | -
Glycine C-acetyltransferase | Acetyl-CoA + Glycine <-> L-2-Amino-3-oxobutanoate + Coenzyme A | cytosol | 2.3.1.29, 2.3.1.37 | - | -
(S)-alpha-hydroxyglutarate dehydrogenase | (S)-2-Hydroxyglutarate + Nicotinamide adenine dinucleotide <-> 2-Oxoglutarate + H+ + Nicotinamide adenine dinucleotide - reduced | cytosol | 1.1.1.272, 1.1.1.399 | k141_191_21 or k141_229_127 | -
Glycerate kinase | ATP + (R)-Glycerate -> D-Glycerate 2-phosphate + ADP + H+ | cytosol | 2.7.1.165, 2.7.1.31 | k141_141_3 | -
Homoserine dehydrogenase  NADH   irreversible | L-Aspartate 4-semialdehyde + H+ + Nicotinamide adenine dinucleotide - reduced -> L-Homoserine + Nicotinamide adenine dinucleotide | cytosol | 1.1.1.3 | k141_129_8 | -
Phosphoglycerate dehydrogenase | 3-Phospho-D-glycerate + Nicotinamide adenine dinucleotide -> 3-Phosphohydroxypyruvate + H+ + Nicotinamide adenine dinucleotide - reduced | cytosol | 1.1.1.95 | k141_191_21 or k141_1_67 | -
Phosphoserine transaminase | 3-Phosphohydroxypyruvate + L-Glutamate -> 2-Oxoglutarate + O-Phospho-L-serine | cytosol | 2.6.1.52 | k141_191_20 or k141_81_11 | -
Phosphoserine phosphatase (L-serine) | H2O + O-Phospho-L-serine -> Phosphate + L-Serine | cytosol | 3.1.3.3 | k141_129_59 or k141_135_42 or k141_176_32 | -
L-serine deaminase | L-Serine -> Ammonium + Pyruvate | cytosol | 4.3.1.15, 4.3.1.17, 4.3.1.19 | k141_224_15 or (k141_224_15 and k141_224_16) | -
D-serine deaminase | D-Serine -> Ammonium + Pyruvate | cytosol | 4.3.1.18 | k141_224_15 | -
S-2-hydroxyglutarate oxidase | (S)-2-Hydroxyglutarate + O2 -> 2-Oxoglutarate + Hydrogen peroxide | cytosol | - | - | -
L-threonine dehydrogenase | Nicotinamide adenine dinucleotide + L-Threonine -> L-2-Amino-3-oxobutanoate + H+ + Nicotinamide adenine dinucleotide - reduced | cytosol | 1.1.1.103 | k141_176_7 or k141_179_18 | -

Subsystem: Glycine and Serine Metabolism